Reactions with no subsystem in Myxococcus xanthus (strain DK 1622) (part 5 of 6)
Subsystem of Path2Models BMID000000140860, a genome-scale metabolic model of Myxococcus xanthus (strain DK 1622). It holds 774 reactions and 760 genes.

- H(+) + NADPH + glutathioselenol(1-) <-> NADP(+) + glutathione + hydrogen selenide in the intracellular. MNXR62703_i, no gene assigned.
- glutathione + 4-hydroxynon-2-enal <-> 4-hydroxy-2-nonenal-glutathione conjugate in the intracellular. MNXR63158_i (EC 2.5.1.18), encoded by MetaCyc_GIWU_1414_MONOMER or MetaCyc_GIWU_3592_MONOMER or MetaCyc_GIWU_4001_MONOMER or MetaCyc_GIWU_6078_MONOMER.
- glutathione + RX <-> HX + a glutathione-toxin conjugate in the intracellular. MNXR20437_i (EC 2.5.1.18), encoded by MetaCyc_GIWU_1414_MONOMER or MetaCyc_GIWU_3592_MONOMER or MetaCyc_GIWU_4001_MONOMER or MetaCyc_GIWU_6078_MONOMER.
- hypoglycin A + glutathione <-> hypoglycin B + L-cysteinylglycine in the intracellular. MNXR23659_i (EC 2.3.2.2), encoded by MetaCyc_GIWU_1370_MONOMER.
- 2 glutathione + an oxidized glutaredoxin <-> glutathione disulfide(2-) + a reduced glutaredoxin in the intracellular. MNXR20655_i (EC 1.8.4.-), no gene assigned.
- H2O + arsenite(1-) + an oxidized glutaredoxin <-> a reduced glutaredoxin + arsenate(2-) in the intracellular. MNXR24028_i (EC 1.20.4.1), encoded by MetaCyc_GIWU_569_MONOMER or MetaCyc_GIWU_3099_MONOMER.
- purine ribonucleoside + arsenate(2-) <-> ribose-1-arsenate + purine nucleobase in the intracellular. MNXR37677_i (EC 2.4.2.1), encoded by MetaCyc_GIWU_2284_MONOMER.
- a purine 2'-deoxyribonucleoside: + phosphate <-> purine nucleobase + 2-deoxy-alpha-D-ribose 1-phosphate(2-) in the intracellular. RXN-14029, encoded by MetaCyc_GIWU_2284_MONOMER.
- purine ribonucleoside + phosphate <-> alpha-D-ribose 1-phosphate(2-) + purine nucleobase in the intracellular. MNXR37237_i (EC 2.4.2.1), encoded by MetaCyc_GIWU_2284_MONOMER.
- H(+) + pyrimidine nucleoside + phosphate <-> alpha-D-ribose 1-phosphate(2-) + pyrimidine nucleobase in the intracellular. MNXR62083_i (EC 2.4.2.2), encoded by MetaCyc_GIWU_5667_MONOMER.
- 3 H(+) + selenous acid + AMP + glutathione disulfide(2-) <-> 2 H(+) + adenosine 5'-phosphoselenate + 2 glutathione in the intracellular. MNXR62674_i (EC 1.8.4.9), no gene assigned.
- H(+) + 2,4-dinitrophenyl-S-glutathione + Cl(-) <-> 1-chloro-2,4-dinitrobenzene + glutathione in the intracellular. MNXR61974_i (EC 2.5.1.18), encoded by MetaCyc_GIWU_1414_MONOMER or MetaCyc_GIWU_3592_MONOMER or MetaCyc_GIWU_4001_MONOMER or MetaCyc_GIWU_6078_MONOMER.
- H(+) + 3alpha,12alpha-dihydroxy-7-oxo-5beta-cholanate + NADPH <-> 7-epicholate + NADP(+) in the intracellular. MNXR9994_i (EC 1.1.1.201), no gene assigned.
- H(+) + NADPH + acetoacetyl-CoA <-> (R)-3-hydroxybutanoyl-CoA(4-) + NADP(+) in the intracellular. MNXR63284_i (EC 1.1.1.36), no gene assigned.
- H(+) + 3alpha,7alpha-dihydroxy-12-oxo-5beta-cholanate + NADPH <-> 3alpha,7alpha,12beta-trihydroxy-5beta-cholanate + NADP(+) in the intracellular. 12beta-hydroxysteroid:NADP+ 12-oxidoreductase (EC 1.1.1.238), no gene assigned.
- 2 H(+) + acetate + L-selenocysteine zwitterion <-> H(+) + O-acetyl-L-serine zwitterion + hydrogen selenide in the intracellular. O3-Acetyl-L-serine acetate-lyase (adding hydrogen sulfide) (EC 2.5.1.47), encoded by MetaCyc_GIWU_980_MONOMER or MetaCyc_GIWU_1558_MONOMER or MetaCyc_GIWU_4135_MONOMER.
- H(+) + a 1,2-diacylglycerol-3-phosphate + CTP(3-) <-> diphosphate(3-) + a CDP-2,3,4-saturated-diacylglycerol in the intracellular. MNXR63932_i (EC 2.7.7.41), encoded by MetaCyc_GIWU_2533_MONOMER.
- diphosphate(3-) + AMP + a (R)-2-hydroxy straight chain 2,3,4-saturated fatty acyl CoA <-> CoA + ATP + a (R)-2-hydroxy straight chain 2,3,4-saturated fatty acid in the intracellular. MNXR64146_i (EC 6.2.1.-), no gene assigned.
- 2 H(+) + diphosphate(3-) + AMP + a [tRNAIle2]-2-lysidine34 <-> a [tRNAIle2]-cytidine34 + ATP + L-lysinium(1+) in the intracellular. MNXR63196_i (EC 6.3.4.19), encoded by MetaCyc_GIWU_4324_MONOMER.
- a biotinylated [BCCP monomer] + diphosphate(3-) + AMP <-> a [biotin-carboxyl-carrier protein monomer] + ATP + biotin in the intracellular. MNXR20176_i (EC 6.3.4.15), encoded by MetaCyc_GIWU_4116_MONOMER.
- H(+) + MoO2-molybdopterin cofactor + GTP <-> diphosphate(3-) + Mo(VI)-molybdopterin guanine dinucleotide in the intracellular. MNXR63860_i (EC 2.7.7.77), encoded by MetaCyc_GIWU_7347_MONOMER.
- H(+) + diphosphate(3-) + GTP <-> H(+) + guanosine 3'-diphosphate 5'-triphosphate + H2O in the intracellular. MNXR63945_i (EC 3.1.7.2), encoded by MetaCyc_GIWU_3177_MONOMER.
- H(+) + 2 phosphate <-> diphosphate(3-) + H2O in the intracellular. diphosphate phosphohydrolase (EC 3.6.1.1), encoded by MetaCyc_GIWU_2451_MONOMER or MetaCyc_GIWU_850_MONOMER or MetaCyc_GIWU_1658_MONOMER or MetaCyc_GIWU_5535_MONOMER.
- Dimethylallyl diphosphate + polynucleotide <-> diphosphate(3-) + a tRNA containing N6-dimethylallyladenosine in the intracellular. MNXR63935_i (EC 2.5.1.75), encoded by MetaCyc_GIWU_3699_MONOMER.
- ATP + messenger RNA <-> diphosphate(3-) + messenger RNA in the intracellular. MNXR62071_i (EC 2.7.7.19), encoded by MetaCyc_GIWU_3467_MONOMER or MetaCyc_GIWU_2522_MONOMER.
- 2 Geranylgeranyl diphosphate <-> 2 diphosphate(3-) + all-trans-phytoene in the intracellular. geranylgeranyl-diphosphate:geranylgeranyl-diphosphate geranylgeranyltransferase (EC 2.5.1.-, 2.5.1.99), encoded by MetaCyc_GIWU_884_MONOMER.
- App-tRNAHis + diphosphate(3-) <-> p-tRNAHis + ATP in the intracellular. MNXR22191_i (EC 2.7.7.79), encoded by MetaCyc_GIWU_5924_MONOMER.
- diphosphate(3-) + pppGp-tRNAHis + AMP <-> p-tRNAHis + ATP + GTP in the intracellular. MNXR22190_i (EC 2.7.7.49, 2.7.7.79), encoded by MetaCyc_GIWU_5924_MONOMER.
- 2 H(+) + 3-oxocholest-4-en-26-oate + CoA + ATP <-> diphosphate(3-) + AMP + 3-oxocholest-4-en-26-oyl-CoA in the intracellular. MNXR62670_i (EC 6.2.1.3), encoded by MetaCyc_GIWU_212_MONOMER or MetaCyc_GIWU_221_MONOMER or MetaCyc_GIWU_1515_MONOMER or MetaCyc_GIWU_2513_MONOMER or MetaCyc_GIWU_2932_MONOMER or MetaCyc_GIWU_3487_MONOMER or MetaCyc_GIWU_7085_MONOMER.
- diphosphate(3-) + AMP + 3-[(3aS,4S,7aS)-7a-methyl-1,5-dioxo-octahydro-1H-inden-4-yl]propanoyl-CoA <-> CoA + ATP + 9,17-dioxo-1,2,3,4,10,19-hexanorandrostan-5-oate in the intracellular. MNXR22341_i (EC 6.2.1.3), encoded by MetaCyc_GIWU_212_MONOMER or MetaCyc_GIWU_221_MONOMER or MetaCyc_GIWU_1515_MONOMER or MetaCyc_GIWU_2513_MONOMER or MetaCyc_GIWU_2932_MONOMER or MetaCyc_GIWU_3487_MONOMER or MetaCyc_GIWU_7085_MONOMER.
- pristanate + CoA + ATP <-> pristanoyl-CoA + diphosphate(3-) + AMP in the intracellular. RXN66-484, encoded by MetaCyc_GIWU_212_MONOMER or MetaCyc_GIWU_221_MONOMER or MetaCyc_GIWU_1515_MONOMER or MetaCyc_GIWU_2513_MONOMER or MetaCyc_GIWU_2932_MONOMER or MetaCyc_GIWU_3487_MONOMER or MetaCyc_GIWU_7085_MONOMER.
- phytenate: C20H37O2 + ATP + CoA <-> phytenoyl-CoA: C41H68N7O17P3S + AMP + diphosphate(3-) in the intracellular. RXN66-480, encoded by MetaCyc_GIWU_212_MONOMER or MetaCyc_GIWU_221_MONOMER or MetaCyc_GIWU_1515_MONOMER or MetaCyc_GIWU_2513_MONOMER or MetaCyc_GIWU_2932_MONOMER or MetaCyc_GIWU_3487_MONOMER or MetaCyc_GIWU_7085_MONOMER.
- diphosphate(3-) + AMP + oleoyl-CoA(4-) <-> CoA + ATP + oleate in the intracellular. MNXR2010_i (EC 6.2.1.3), encoded by MetaCyc_GIWU_212_MONOMER or MetaCyc_GIWU_221_MONOMER or MetaCyc_GIWU_1515_MONOMER or MetaCyc_GIWU_2513_MONOMER or MetaCyc_GIWU_2932_MONOMER or MetaCyc_GIWU_3487_MONOMER or MetaCyc_GIWU_7085_MONOMER.
- H2O + an all-trans-retinyl ester <-> oleate + all-trans-retinol in the intracellular. MNXR22237_i (EC 3.1.1.1), encoded by MetaCyc_GIWU_1163_MONOMER or MetaCyc_GIWU_1636_MONOMER or MetaCyc_GIWU_5214_MONOMER.
- diphosphate(3-) + AMP + octanoyl-CoA(4-) <-> CoA + ATP + octanoate in the intracellular. MNXR2041_i (EC 6.2.1.2, 6.2.1.3), encoded by MetaCyc_GIWU_212_MONOMER or MetaCyc_GIWU_221_MONOMER or MetaCyc_GIWU_1515_MONOMER or MetaCyc_GIWU_2513_MONOMER or MetaCyc_GIWU_2932_MONOMER or MetaCyc_GIWU_3487_MONOMER or MetaCyc_GIWU_7085_MONOMER.
- a tetrahydrofolate-glutamate + ATP + L-glutamate <-> a tetrahydrofolate-glutamate + ADP + phosphate in the intracellular. MNXR37108_i (EC 6.3.2.17), no gene assigned.
- 4 H(+) + H2O + 4 porphobilinogen(1-) <-> 4 H(+) + 4 NH4(+) + hydroxymethylbilane in the intracellular. MNXR37222_i (EC 2.5.1.61), encoded by MetaCyc_GIWU_2633_MONOMER.
- H2O + uroporphyrinogen III(8-) <-> hydroxymethylbilane in the intracellular. MNXR32575_i (EC 4.2.1.75), encoded by MetaCyc_GIWU_2634_MONOMER.
- H(+) + NH4(+) + a 5-oxoprolyl-peptide <-> an L-glutaminyl-peptide in the intracellular. MNXR61966_i (EC 2.3.2.5), encoded by MetaCyc_GIWU_924_MONOMER.
- H2O + dioxygen + an alkylamine <-> H(+) + NH4(+) + hydrogen peroxide + aldehyde in the intracellular. RCH2NH2:oxygen oxidoreductase(deaminating)(flavin-containing) (EC 1.4.3.10, 1.4.3.12, 1.4.3.21, 1.4.3.22, 1.4.3.4, 1.4.3.5, 1.4.3.8), encoded by MetaCyc_GIWU_198_MONOMER or MetaCyc_GIWU_4894_MONOMER or MetaCyc_GIWU_6016_MONOMER.
- 7 H(+) + nitrite + 6 a reduced cytochrome c552 <-> 6 an oxidized cytochrome c552 + NH4(+) + 2 H2O in the intracellular. MNXR24220_i (EC 1.7.2.2), encoded by MetaCyc_GIWU_2187_MONOMER or MetaCyc_GIWU_2188_MONOMER.
- 7 H(+) + nitrite + 6 a reduced c-type cytochrome <-> NH4(+) + 2 H2O + 6 ferricytochrome c in the intracellular. MNXR61471_i (EC 1.7.2.2), encoded by MetaCyc_GIWU_2187_MONOMER or MetaCyc_GIWU_2188_MONOMER.
- 2 H2O + 2 ferricytochrome c <-> 2 a reduced c-type cytochrome + hydrogen peroxide in the intracellular. MNXR61915_i (EC 1.11.1.5), encoded by MetaCyc_GIWU_5520_MONOMER.
- CoA + a ribosomal protein-N-acetyl-L-alanine <-> acetyl-CoA(4-) + a ribosomal protein-L-alanine in the intracellular. MNXR19372_i (EC 2.3.1.128), encoded by MetaCyc_GIWU_3266_MONOMER.
- a biotinylated [BCCP dimer] + malonyl-CoA <-> a carboxylated-biotinylated [BCCP dimer] + acetyl-CoA(4-) in the intracellular. MNXR63875_i (EC 6.4.1.2), encoded by MetaCyc_GIWU_78_MONOMER or MetaCyc_GIWU_2681_MONOMER or MetaCyc_GIWU_4005_MONOMER or MetaCyc_GIWU_5553_MONOMER or MetaCyc_GIWU_5724_MONOMER.
- H2O + 3-[(3aS,4S,5R,7aS)-5-hydroxy-7a-methyl-1-oxo-octahydro-1H-inden-4-yl]-3-oxopropanoyl-CoA <-> H(+) + 3-[(3aS,4S,5R,7aS)-5-hydroxy-7a-methyl-1-oxo-octahydro-1H-indene-4-carboxylate + acetyl-CoA(4-) in the intracellular. MNXR22346_i (EC 3.1.2.-), no gene assigned.
- 3 H(+) + acetate + 2-Hydroxyglutaryl-CoA <-> 4 H(+) + acetyl-CoA(4-) + (R)-2-hydroxyglutarate in the intracellular. MNXR58194_i (EC 2.8.3.12), encoded by MetaCyc_GIWU_4228_MONOMER or MetaCyc_GIWU_4229_MONOMER.
- CoA + 3-oxodecanoyl-CoA <-> acetyl-CoA(4-) + octanoyl-CoA(4-) in the intracellular. MNXR63113_i (EC 2.3.1.16), no gene assigned.
- CoA + 4-hydroxybenzoyl-acetyl-CoA <-> acetyl-CoA(4-) + 4-hydroxybenzoyl-CoA(4-) in the intracellular. MNXR21332_i (EC 2.3.1.16), encoded by MetaCyc_GIWU_5334_MONOMER.
- CoA + 3-oxohexanoyl-CoA <-> acetyl-CoA(4-) + butanoyl-CoA in the intracellular. MNXR62627_i (EC 2.3.1.16), no gene assigned.
- CoA + 3,22-dioxochol-4-en-24-oyl-CoA <-> acetyl-CoA(4-) + 3-oxo-23,24-bisnorchol-4-en-22-oyl-CoA in the intracellular. MNXR22325_i (EC 2.3.1.16), encoded by MetaCyc_GIWU_5334_MONOMER.
- CoA + 1-O-acetylmaltose <-> acetyl-CoA(4-) + beta-maltose in the intracellular. MNXR37180_i (EC 2.3.1.79), encoded by MetaCyc_GIWU_3859_MONOMER.
- alpha,alpha-trehalose <-> beta-maltose in the intracellular. MNXR36980_i (EC 5.4.99.16), encoded by MetaCyc_GIWU_3653_MONOMER.
- beta-D-glucose + alpha-maltotetraose <-> alpha-maltotriose + beta-maltose in the intracellular. MNXR39730_i (EC 2.4.1.25), encoded by MetaCyc_GIWU_6411_MONOMER.
- linear maltodextrin + alpha-D-glucose <-> linear maltodextrin + beta-maltose in the intracellular. MNXR62566_i (EC 2.4.1.25), encoded by MetaCyc_GIWU_6411_MONOMER.
- linear maltodextrin + phosphate <-> linear maltodextrin + alpha-D-glucose 1-phosphate(2-) in the intracellular. 1,4-alpha-D-Glucan:orthophosphate alpha-D-glucosyltransferase (EC 2.4.1.1), encoded by MetaCyc_GIWU_5892_MONOMER or MetaCyc_GIWU_6512_MONOMER or MetaCyc_GIWU_5788_MONOMER.
- linear maltodextrin <-> a maltooligosyl-trehalose in the intracellular. MNXR61837_i (EC 5.4.99.15), encoded by MetaCyc_GIWU_1520_MONOMER.
- alpha,alpha-trehalose + linear maltodextrin <-> a maltooligosyl-trehalose in the intracellular. MNXR61690_i (EC 3.2.1.141), encoded by MetaCyc_GIWU_536_MONOMER.
- H2O + glycogen <-> linear maltodextrin in the intracellular. MNXR63227_i (EC 3.2.1.68), encoded by MetaCyc_GIWU_1521_MONOMER.
- beta-D-glucose 1-phosphate(2-) <-> alpha-D-glucose 1-phosphate(2-) in the intracellular. MNXR37313_i, no gene assigned.
- a long-linear glucan + phosphate <-> a long-linear glucan + alpha-D-glucose 1-phosphate(2-) in the intracellular. MNXR37629_i (EC 2.4.1.1), encoded by MetaCyc_GIWU_5892_MONOMER or MetaCyc_GIWU_6512_MONOMER or MetaCyc_GIWU_5788_MONOMER.
- a long-linear glucan + alpha-D-glucose <-> a short glucan in the intracellular. MNXR22483_i (EC 2.4.1.25), encoded by MetaCyc_GIWU_6411_MONOMER.
- alpha-maltotetraose + alpha-D-glucose 1-phosphate(2-) <-> glycogen + phosphate in the intracellular. MNXR37145_i (EC 2.4.1.1), encoded by MetaCyc_GIWU_5892_MONOMER or MetaCyc_GIWU_6512_MONOMER or MetaCyc_GIWU_5788_MONOMER.
- glycogen <-> a glucosylated glycogenin in the intracellular. MNXR22897_i (EC 2.4.1.18), encoded by MetaCyc_GIWU_3651_MONOMER.
- alpha-D-glucose <-> glycogen in the intracellular. MNXR61970_i (EC 2.4.1.18), encoded by MetaCyc_GIWU_3651_MONOMER.
- limit dextrin + alpha-D-glucose 1-phosphate(2-) <-> glycogen + phosphate in the intracellular. MNXR61973_i (EC 2.4.1.1), encoded by MetaCyc_GIWU_5892_MONOMER or MetaCyc_GIWU_6512_MONOMER or MetaCyc_GIWU_5788_MONOMER.
- alpha-D-glucose 1-phosphate(2-) <-> a debranched limit dextrin + phosphate in the intracellular. MNXR37839_i (EC 2.4.1.1), encoded by MetaCyc_GIWU_5892_MONOMER or MetaCyc_GIWU_6512_MONOMER or MetaCyc_GIWU_5788_MONOMER.
- H2O + limit dextrin <-> alpha-maltotetraose + a debranched limit dextrin in the intracellular. MNXR63884_i (EC 3.2.1.33), encoded by MetaCyc_GIWU_429_MONOMER or MetaCyc_GIWU_1521_MONOMER.
- beta-D-glucose + a debranched limit dextrin <-> a limit dextrin with short branches + H2O in the intracellular. MNXR19762_i (EC 3.2.1.33), no gene assigned.
- limit dextrin <-> a limit dextrin with short branches in the intracellular. MNXR63669_i (EC 2.4.1.25), encoded by MetaCyc_GIWU_6411_MONOMER.
- alpha-maltotriose + alpha-D-glucose 1-phosphate(2-) <-> alpha-maltotetraose + phosphate in the intracellular. MNXR39737_i (EC 2.4.1.1), encoded by MetaCyc_GIWU_5892_MONOMER or MetaCyc_GIWU_6512_MONOMER or MetaCyc_GIWU_5788_MONOMER.
- a linear malto-oligosaccharide + phosphate <-> a linear malto-oligosaccharide + alpha-D-glucose 1-phosphate(2-) in the intracellular. MNXR37560_i (EC 2.4.1.1), encoded by MetaCyc_GIWU_5892_MONOMER or MetaCyc_GIWU_6512_MONOMER or MetaCyc_GIWU_5788_MONOMER.
- phosphate + alpha-D-glucose <-> alpha-D-glucose 1-phosphate(2-) + alpha-D-glucose in the intracellular. MNXR63885_i (EC 2.4.1.1), encoded by MetaCyc_GIWU_5892_MONOMER or MetaCyc_GIWU_6512_MONOMER or MetaCyc_GIWU_5788_MONOMER.
- alpha-D-glucose <-> starch in the intracellular. MNXR63373_i (EC 2.4.1.18), encoded by MetaCyc_GIWU_3651_MONOMER.
- ADP + alpha-D-glucose <-> ADP-D-glucose + alpha-D-glucose in the intracellular. MNXR61972_i (EC 2.4.1.21), encoded by MetaCyc_GIWU_1283_MONOMER.
- H2O + alpha-maltotriose <-> beta-maltose + alpha-D-glucose in the intracellular. MNXR39720_i (EC 3.2.1.20), no gene assigned.
- H2O + alpha-D-glucose 1-phosphate(2-) <-> D-glucopyranose + phosphate in the intracellular. D-Glucose-1-phosphate phosphohydrolase (EC 3.1.3.10), no gene assigned.
- alpha-maltotriose + glucan <-> D-glucopyranose + glucan in the intracellular. MNXR62592_i (EC 2.4.1.25), encoded by MetaCyc_GIWU_6411_MONOMER.
- acetoacetate + succinyl-CoA <-> succinate(2-) + acetoacetyl-CoA in the intracellular. MNXR64155_i (EC 2.8.3.5), encoded by MetaCyc_GIWU_3757_MONOMER or MetaCyc_GIWU_3758_MONOMER.
- H(+) + N(2)-succinyl-L-ornithinate(1-) + CoA <-> L-ornithinium(1+) + succinyl-CoA in the intracellular. MNXR63343_i (EC 2.3.1.109), encoded by MetaCyc_GIWU_6402_MONOMER.
- L-ornithinium(1+) + a 2-oxocarboxylate <-> L-glutamic 5-semialdehyde zwitterion + an L-amino acid in the intracellular. L-Ornithine:2-oxo-acid aminotransferase (EC 2.6.1.13), encoded by MetaCyc_GIWU_7313_MONOMER.
- H2O + a peptide <-> an L-amino acid + a peptide in the intracellular. MNXR61739_i (EC 3.4.11.1, 3.4.11.14, 3.4.11.16, 3.4.11.9, 3.4.16.5, 3.4.17.1, 3.4.17.18, 3.4.17.19), encoded by MetaCyc_GIWU_5944_MONOMER or MetaCyc_GIWU_4927_MONOMER or MetaCyc_GIWU_458_MONOMER or MetaCyc_GIWU_2005_MONOMER or MetaCyc_GIWU_2837_MONOMER or MetaCyc_GIWU_4061_MONOMER.
- 5-L-glutamyl amino acid + a peptide <-> a (5-L-glutamyl)-L-peptide + an L-amino acid in the intracellular. MNXR61958_i (EC 2.3.2.2), encoded by MetaCyc_GIWU_1370_MONOMER.
- H2O + protein polypeptide chain <-> an L-amino acid + a peptide in the intracellular. MNXR61741_i (EC 3.4.11.-, 3.4.11.13, 3.4.11.22, 3.4.11.23), encoded by MetaCyc_GIWU_2360_MONOMER.
- an L-amino acid + a peptide <-> a peptide in the intracellular. MNXR61740_i (EC 3.4.11.10, 3.4.11.24), encoded by MetaCyc_GIWU_5129_MONOMER.
- H2O + oligopeptide <-> a peptide + dipeptide in the intracellular. MNXR61756_i (EC 3.4.14.2, 3.4.14.4, 3.4.15.1, 3.4.15.4, 3.4.15.5), encoded by MetaCyc_GIWU_3550_MONOMER or MetaCyc_GIWU_2264_MONOMER.
- H2O + polypeptide <-> a peptide + dipeptide in the intracellular. MNXR61757_i (EC 3.4.14.5), encoded by MetaCyc_GIWU_510_MONOMER or MetaCyc_GIWU_1669_MONOMER or MetaCyc_GIWU_5994_MONOMER.
- protein polypeptide chain <-> a peptide in the intracellular. MNXR61742_i (EC 3.4.11.15, 3.4.11.20, 3.4.11.21, 3.4.11.3, 3.4.11.6, 3.4.18.1, 3.4.21.-, 3.4.21.1, 3.4.21.10, 3.4.21.100, 3.4.21.102, 3.4.21.103, 3.4.21.106, 3.4.21.107, 3.4.21.108, 3.4.21.109, 3.4.21.112, 3.4.21.117, 3.4.21.118, 3.4.21.12, 3.4.21.19, 3.4.21.2, 3.4.21.20, 3.4.21.25, 3.4.21.26, 3.4.21.3, 3.4.21.34, 3.4.21.35, 3.4.21.36, 3.4.21.37, 3.4.21.39, 3.4.21.4, 3.4.21.48, 3.4.21.49, 3.4.21.50, 3.4.21.53, 3.4.21.57, 3.4.21.59, 3.4.21.61, 3.4.21.62, 3.4.21.63, 3.4.21.64, 3.4.21.65, 3.4.21.66, 3.4.21.67, 3.4.21.70, 3.4.21.71, 3.4.21.76, 3.4.21.78, 3.4.21.79, 3.4.21.80, 3.4.21.81, 3.4.21.82, 3.4.21.90, 3.4.21.91, 3.4.21.92, 3.4.21.93, 3.4.21.94, 3.4.21.96, 3.4.21.97, 3.4.21.99, 3.4.22.1, 3.4.22.10, 3.4.22.15, 3.4.22.16, 3.4.22.2, 3.4.22.25, 3.4.22.27, 3.4.22.3, 3.4.22.30, 3.4.22.31, 3.4.22.32, 3.4.22.33, 3.4.22.34, 3.4.22.35, 3.4.22.37, 3.4.22.38, 3.4.22.39, 3.4.22.41, 3.4.22.42, 3.4.22.43, 3.4.22.44, 3.4.22.46, 3.4.22.47, 3.4.22.48, 3.4.22.50, 3.4.22.51, 3.4.22.52, 3.4.22.6, 3.4.22.67, 3.4.22.7, 3.4.22.8, 3.4.23.1, 3.4.23.12, 3.4.23.16, 3.4.23.18, 3.4.23.19, 3.4.23.2, 3.4.23.20, 3.4.23.21, 3.4.23.22, 3.4.23.23, 3.4.23.24, 3.4.23.25, 3.4.23.26, 3.4.23.28, 3.4.23.29, 3.4.23.3, 3.4.23.30, 3.4.23.31, 3.4.23.32, 3.4.23.34, 3.4.23.40, 3.4.23.41, 3.4.23.42, 3.4.23.44, 3.4.23.47, 3.4.23.49, 3.4.23.5, 3.4.24.1, 3.4.24.11, 3.4.24.12, 3.4.24.15, 3.4.24.17, 3.4.24.18, 3.4.24.20, 3.4.24.21, 3.4.24.22, 3.4.24.23, 3.4.24.24, 3.4.24.25, 3.4.24.26, 3.4.24.27, 3.4.24.28, 3.4.24.29, 3.4.24.30, 3.4.24.31, 3.4.24.33, 3.4.24.34, 3.4.24.35, 3.4.24.36, 3.4.24.37, 3.4.24.38, 3.4.24.39, 3.4.24.40, 3.4.24.41, 3.4.24.42, 3.4.24.43, 3.4.24.44, 3.4.24.45, 3.4.24.46, 3.4.24.47, 3.4.24.48, 3.4.24.49, 3.4.24.50, 3.4.24.51, 3.4.24.52, 3.4.24.53, 3.4.24.54, 3.4.24.6, 3.4.24.60, 3.4.24.61, 3.4.24.62, 3.4.24.63, 3.4.24.65, 3.4.24.66, 3.4.24.67, 3.4.24.69, 3.4.24.72, 3.4.24.73, 3.4.24.74, 3.4.24.78, 3.4.24.81, 3.4.24.83, 3.4.24.85, 3.4.25.1, 5.3.4.1), encoded by MetaCyc_GIWU_581_MONOMER or MetaCyc_GIWU_4294_MONOMER or MetaCyc_GIWU_5844_MONOMER or MetaCyc_GIWU_2985_MONOMER or MetaCyc_GIWU_6794_MONOMER or MetaCyc_GIWU_1996_MONOMER or MetaCyc_GIWU_3960_MONOMER or MetaCyc_GIWU_1995_MONOMER or MetaCyc_GIWU_5420_MONOMER or MetaCyc_GIWU_2768_MONOMER or MetaCyc_GIWU_1993_MONOMER or MetaCyc_GIWU_6387_MONOMER or MetaCyc_GIWU_5396_MONOMER or MetaCyc_GIWU_922_MONOMER or MetaCyc_GIWU_2767_MONOMER.
- H2O + a protein with N-terminal methionine <-> L-methionine zwitterion + a peptide in the intracellular. MNXR61744_i (EC 3.4.11.18), encoded by MetaCyc_GIWU_6656_MONOMER or MetaCyc_GIWU_7021_MONOMER.
- thioredoxin + L-methionine (S)-S-oxide zwitterion <-> thioredoxin disulfide + H2O + L-methionine zwitterion in the intracellular. L-methionine:thioredoxin-disulfide S-oxidoreductase (EC 1.8.4.11, 1.8.4.13), encoded by MetaCyc_GIWU_6997_MONOMER.
- thioredoxin + a protein-L-methionine-(S)-S-oxide <-> thioredoxin disulfide + H2O + L-methionine zwitterion in the intracellular. MNXR63596_i (EC 1.8.4.11), encoded by MetaCyc_GIWU_6806_MONOMER.
- thioredoxin + a protein-L-methionine-(R)-S-oxide <-> thioredoxin disulfide + H2O + L-methionine zwitterion in the intracellular. MNXR61474_i (EC 1.8.4.12), encoded by MetaCyc_GIWU_2328_MONOMER.
- thioredoxin + L-methionine (R)-S-oxide zwitterion <-> thioredoxin disulfide + H2O + L-methionine zwitterion in the intracellular. L-methionine:thioredoxin-disulfide S-oxidoreductase [L-methionine (R)-S-oxide-forming] (EC 1.8.4.14), encoded by MetaCyc_GIWU_2328_MONOMER.
- thioredoxin + ribonucleoside diphosphate <-> thioredoxin disulfide + H2O + 2'-deoxyribonucleoside diphosphate in the intracellular. 2'-Deoxyribonucleoside diphosphate:oxidized-thioredoxin 2'-oxidoreductase (EC 1.17.4.1), encoded by MetaCyc_GIWU_2901_MONOMER or MetaCyc_GIWU_5021_MONOMER or MetaCyc_GIWU_5022_MONOMER.
- thioredoxin <-> thioredoxin disulfide + 2 e(-) in the intracellular. MNXR64198_i, no gene assigned.
- L-proline + a peptide <-> a L-prolyl peptide + H2O in the intracellular. MNXR61747_i (EC 3.4.11.5), encoded by MetaCyc_GIWU_5962_MONOMER.
- H2O + a O-sialoglycoprotein <-> a peptide in the intracellular. MNXR61809_i (EC 3.4.24.57), encoded by MetaCyc_GIWU_2030_MONOMER.
- a cleaved type IV prepillin + a peptide <-> a type IV prepillin in the intracellular. MNXR61801_i (EC 3.4.23.43), encoded by MetaCyc_GIWU_5736_MONOMER.
- H2O + a peptide with a leader sequence <-> a leader sequence + a peptide in the intracellular. MNXR61786_i (EC 3.4.21.89), encoded by MetaCyc_GIWU_3776_MONOMER or MetaCyc_GIWU_3478_MONOMER.
- H2O + peptidoglycan <-> N-acetylmuramate + a peptide in the intracellular. MNXR61806_i (EC 3.4.24.32, 3.5.1.28), encoded by MetaCyc_GIWU_340_MONOMER or MetaCyc_GIWU_975_MONOMER or MetaCyc_GIWU_1982_MONOMER or MetaCyc_GIWU_2791_MONOMER or MetaCyc_GIWU_3853_MONOMER or MetaCyc_GIWU_3966_MONOMER.
- H2O + protein polypeptide chain <-> a peptide in the intracellular. MNXR61807_i (EC 3.4.24.-, 3.4.24.55, 3.4.24.76, 3.4.24.77), encoded by MetaCyc_GIWU_2768_MONOMER.
- oligopeptide <-> a peptide in the intracellular. MNXR61783_i (EC 3.4.21.83, 3.4.24.16, 3.4.24.70), encoded by MetaCyc_GIWU_2768_MONOMER.
- a peptide <-> a collagen in the intracellular. MNXR61805_i (EC 3.4.24.3, 3.4.24.7), encoded by MetaCyc_GIWU_6159_MONOMER.
- H(+) + CoA + N(2)-(3-carboxylatopropionyl)-L-arginine(1-) <-> L-argininium(1+) + succinyl-CoA in the intracellular. MNXR61879_i (EC 2.3.1.109), encoded by MetaCyc_GIWU_6402_MONOMER.
- H2O + (S)-2,3,4,5-tetrahydrodipicolinate(2-) + succinyl-CoA <-> CoA + L-2-succinylamino-6-oxoheptanedioate(3-) in the intracellular. MNXR64196_i (EC 2.3.1.117), encoded by MetaCyc_GIWU_6721_MONOMER.
- 2 H(+) + 2 superoxide <-> hydrogen peroxide + dioxygen in the intracellular. superoxide:superoxide oxidoreductase (EC 1.15.1.1), encoded by MetaCyc_GIWU_4791_MONOMER or MetaCyc_GIWU_5819_MONOMER.
- nitroethane + dioxygen <-> nitrite + acetaldehyde + MNXM9214_i in the intracellular. MNXR19333_i (EC 1.13.12.16), encoded by MetaCyc_GIWU_478_MONOMER or MetaCyc_GIWU_2245_MONOMER.
- 2 H2O + acetaldehyde <-> hydrogen peroxide + ethanol in the intracellular. MNXR1047_i (EC 1.11.1.6), encoded by MetaCyc_GIWU_4353_MONOMER or MetaCyc_GIWU_6142_MONOMER.
- ethanol + phosphate <-> ethyl phosphate(2-) + H2O in the intracellular. MNXR23435_i (EC 3.1.3.1), encoded by MetaCyc_GIWU_1376_MONOMER.
- 2 H(+) + dioxygen + L-tryptophan zwitterion <-> N-formylkynurenine in the intracellular. MNXR37809_i (EC 1.13.11.11, 1.13.11.52), encoded by MetaCyc_GIWU_7336_MONOMER.
- hydrogen peroxide + a 2-oxocarboxylate <-> a (2S)-2-hydroxycarboxylate + dioxygen in the intracellular. (S)-2-Hydroxy-acid:oxygen 2-oxidoreductase (EC 1.1.3.15), encoded by MetaCyc_GIWU_2929_MONOMER.
- 2 Fe(2+) + 2 dioxygen <-> 2 Fe(3+) + 2 superoxide in the intracellular. MNXR22215_i, no gene assigned.
- H(+) + Fe(2+) + hydrogen peroxide <-> Fe(3+) + H2O + hydroxyl in the intracellular. MNXR62621_i, no gene assigned.
- H(+) + 8-oxo-dGTP <-> dGTP(3-) + hydroxyl in the intracellular. MNXR62372_i, no gene assigned.
- H(+) + 8-oxo-GTP <-> GTP + hydroxyl in the intracellular. MNXR62371_i, no gene assigned.
- H(+) + N-acetylanthranilate + carbon monoxide <-> 3-hydroxy-2-methylquinolin-4(1H)-one + dioxygen in the intracellular. MNXR56566_i (EC 1.13.11.48), encoded by MetaCyc_GIWU_5315_MONOMER.
- L-phenylalanine + 10-formyltetrahydrofolate(2-) + dioxygen <-> L-tyrosine zwitterion + 10-formyltetrahydrofolate-4a-carbinolamine: C20H21N7O8 in the intracellular. RXN-13907, encoded by MetaCyc_GIWU_5091_MONOMER.
- 2-iminoacetate + C15815 + L-tyrosine zwitterion <-> 4-methyl-5-(2-phosphonatooxyethyl)thiazole(2-) in the intracellular. R07465, encoded by MXAN_RS15830.
- 4-methyl-5-(2-phosphonatooxyethyl)thiazole(2-) <-> C15815 + 1-deoxy-D-xylulose 5-phosphate(2-) + L-tyrosine zwitterion in the intracellular. R07464, encoded by MXAN_RS15830.
- 5,6,7,8-tetrahydrobiopterin + dioxygen + L-phenylalanine <-> 4a-hydroxytetrahydrobiopterin + L-tyrosine zwitterion in the intracellular. L-phenylalanine,tetrahydrobiopterin:oxygen oxidoreductase(4-hydroxylating) (EC 1.14.16.1), encoded by MetaCyc_GIWU_5091_MONOMER.
- 10-formyltetrahydrofolate-4a-carbinolamine: C20H21N7O8 <-> q-10-formyldihydrofolate: C20H19N7O7 + H2O in the intracellular. RXN-13908, encoded by MetaCyc_GIWU_6715_MONOMER.
- H(+) + 2 H(+) + UMP(2-) + 2 phosphate <-> UTP (3-) + 2 H2O in the intracellular. MNXR14429_i (EC 3.1.3.2, 3.6.1.29, 3.6.1.5), no gene assigned.
- 2 H2O + CTP(3-) <-> H(+) + 2 H(+) + CMP + 2 phosphate in the intracellular. MNXR9881_i (EC 3.6.1.5), no gene assigned.
- 5'-chloro-5'-deoxyadenosine + phosphate <-> 5-chloro-5-deoxyribose 1-phosphate + adenine in the intracellular. MNXR21667_i (EC 2.4.2.1), encoded by MetaCyc_GIWU_2284_MONOMER.
- 5'-deoxy-5'-fluoroadenosine + phosphate <-> 5-fluoro-5-deoxy-D-ribose-1-phosphate + adenine in the intracellular. MNXR21687_i (EC 2.4.2.1), encoded by MetaCyc_GIWU_2284_MONOMER.
- H(+) + methanol + indole-3-acetate <-> methyl indole-3-acetate + H2O in the intracellular. MNXR21002_i (EC 3.1.1.1), encoded by MetaCyc_GIWU_1163_MONOMER or MetaCyc_GIWU_1636_MONOMER or MetaCyc_GIWU_5214_MONOMER.
- H(+) + methanol + salicylate <-> methyl salicylate + H2O in the intracellular. MNXR24752_i (EC 3.1.1.1), encoded by MetaCyc_GIWU_1163_MONOMER or MetaCyc_GIWU_1636_MONOMER or MetaCyc_GIWU_5214_MONOMER.
- H2O + methyl (-)-jasmonate <-> H(+) + methanol + jasmonate in the intracellular. MNXR62209_i (EC 3.1.1.1), encoded by MetaCyc_GIWU_1163_MONOMER or MetaCyc_GIWU_1636_MONOMER or MetaCyc_GIWU_5214_MONOMER.
- (6S)-5,6,7,8-tetrahydrofolate + N-formylmethionyl-tRNA(fMet) <-> 10-formyltetrahydrofolate(2-) + L-methionyl-tRNA(fMet) in the intracellular. MNXR62026_i (EC 2.1.2.9), encoded by MetaCyc_GIWU_1386_MONOMER.
- H2O + a tRNA precursor <-> mature tRNA + a single-stranded oligoribonucleotide in the intracellular. MNXR61653_i (EC 3.1.26.11), encoded by MetaCyc_GIWU_657_MONOMER.
- a polycistronic tRNA precursor <-> a polycistronic tRNA precursor + a tRNA precursor with a 5' extension and a long 3' trailer in the intracellular. MNXR24306_i (EC 3.1.26.12), encoded by MetaCyc_GIWU_3367_MONOMER or MetaCyc_GIWU_5598_MONOMER.
- H(+) + isobutyryl-CoA + FAD <-> H(+) + FADH2 + methylacrylyl-CoA in the intracellular. MNXR62024_i (EC 1.3.8.-), encoded by MetaCyc_GIWU_3765_MONOMER.
- H2O + methylacrylyl-CoA <-> 3-hydroxy-2-methylpropanoyl-CoA(4-) in the intracellular. MNXR62029_i (EC 4.2.1.17), encoded by MetaCyc_GIWU_2675_MONOMER or MetaCyc_GIWU_2689_MONOMER or MetaCyc_GIWU_5551_MONOMER or MetaCyc_GIWU_6551_MONOMER or MetaCyc_GIWU_7094_MONOMER or MetaCyc_GIWU_2013_MONOMER or MetaCyc_GIWU_5507_MONOMER or MetaCyc_GIWU_5798_MONOMER.
- H(+) + CoA + 3-hydroxy-2-isobutyrate <-> 3-hydroxy-2-methylpropanoyl-CoA(4-) + H2O in the intracellular. 3-Hydroxy-2-methylpropanoyl-CoA hydrolase (EC 3.1.2.4), encoded by MetaCyc_GIWU_2675_MONOMER.
- H(+) + HSO(3)(-) <-> HSO(3)(-) in the intracellular. MNXR23192_i, no gene assigned.
- 2 a biotinylated [BCCP monomer] <-> a biotinylated [BCCP dimer] in the intracellular. MNXR22800_i, no gene assigned.
- ATP + an N10-formyl-tetrahydrofolate + L-glutamate <-> ADP + an N10-formyl-tetrahydrofolate + phosphate in the intracellular. MNXR37110_i (EC 6.3.2.17), no gene assigned.